One subsystem of KBase model GCF_000014525.1, a genome-scale metabolic model of Lacticaseibacillus paracasei ATCC 334: 12 reactions and 18 genes.
The model file names no subsystems; reactions are grouped by the subsystem or pathway that their identifiers have in BiGG, VMH, KEGG or MetaCyc, so a group may be only a fragment of its pathway.

reaction | equation | compartment | EC | gene rule | PMID
UDPglucose 4-epimerase | UDP-glucose ⇌ UDP-galactose | cytosol | 5.1.3.2 | LSEI_2018 and LSEI_0665 | -
UTP:alpha-D-galactose-1-phosphate uridylyltransferase | UTP + D-Galactose 1-phosphate ⇌ PPi + UDP-galactose | cytosol | 2.7.7.10 | LSEI_0666 | -
a-galactosidase (stachyose) | H2O + Stachyose → Galactose + Melitose | cytosol | 3.2.1.22 | LSEI_1036 and LSEI_0954 and LSEI_2079 and LSEI_2905 | -
melibiose galactohydrolase | H2O + Melibiose ⇌ D-Glucose + Galactose | cytosol | 3.2.1.22 | LSEI_1036 and LSEI_0954 and LSEI_2079 and LSEI_2905 | -
ATP:D-galactose 1-phosphotransferase | ATP + Galactose ⇌ ADP + H+ + D-Galactose 1-phosphate | cytosol | 2.7.1.6 | LSEI_0664 | -
Raffinose galactohydrolase | H2O + Melitose → Sucrose + Galactose | cytosol | 3.2.1.22 | LSEI_1036 and LSEI_0954 and LSEI_2079 and LSEI_2905 | -
sucrose glucohydrolase | H2O + Sucrose → D-Glucose + D-Fructose | cytosol | 3.2.1.10, 3.2.1.20, 3.2.1.48 | LSEI_0980 | -
Lactose 6-phosphate 6-phosphogalactohydrolase | H2O + Lactose-6-phosphate → beta-D-Glucose + 6-Phospho-D-galactose | cytosol | 3.2.1.85 | LSEI_A04 | -
D-Galactose 6-phosphate ketol-isomerase | 6-Phospho-D-galactose ⇌ D-Tagatose 6-phosphate | cytosol | 5.3.1.26 | LSEI_0680 or LSEI_0679 | -
ATP:D-tagatose-6-phosphate 1-phosphotransferase | ATP + D-Tagatose 6-phosphate ⇌ ADP + H+ + D-Tagatose 1,6-biphosphate | cytosol | 2.7.1.11, 2.7.1.144, 2.7.1.56 | (LSEI_2655 and LSEI_0677 and LSEI_1348) or LSEI_1364 | -
D-tagatose 1,6-bisphosphate D-glyceraldehyde-3-phosphate-lyase (glycerone-phosphate-forming) | D-Tagatose 1,6-biphosphate ⇌ Glycerone-phosphate + Glyceraldehyde3-phosphate | cytosol | 4.1.2.40 | LSEI_0678 and LSEI_2597 | -
rxn03838 | H2O + Manninotriose → Galactose + Melibiose | cytosol | 3.2.1.22 | LSEI_1036 and LSEI_0954 and LSEI_2079 and LSEI_2905 | -

Subsystem: Galactose metabolism